Vitamin B6 metabolism in Acinetobacter baumannii strain 470.1575
Subsystem of iCN718 strain model 470.1575, a genome-scale metabolic model of Acinetobacter baumannii strain 470.1575. It holds 11 reactions and 7 genes.

1. Erythrose 4-phosphate dehydrogenase (E4PD), EC 1.2.1.72
   D-Erythrose 4-phosphate + H2O + NAD+ <-> 4-Phospho-D-erythronate + 2 H+ + NADH  (cytosol)
   Genes: ABAYE2594

2. Erythronate 4-phosphate (4per) dehydrogenase (PERD), EC 1.1.1.290
   4-Phospho-D-erythronate + NAD+ <-> H+ + NADH + 2-Oxo-3-hydroxy-4-phosphobutanoate  (cytosol)
   Genes: ABAYE0853

3. O-Phospho-4-hydroxy-L-threonine:2-oxoglutarate aminotransferase (OHPBAT), EC 2.6.1.52
   L-Glutamate + 2-Oxo-3-hydroxy-4-phosphobutanoate <-> 2-Oxoglutarate + O-Phospho-4-hydroxy-L-threonine  (cytosol)
   Genes: ABAYE0877

4. 4-Hydroxy-L-threonine synthase (4HTHRS), EC 4.2.3, 4.2.3.1
   H2O + O-Phospho-4-hydroxy-L-threonine -> 4-Hydroxy-L-threonine + Phosphate  (cytosol)
   Genes: ABAYE3531

5. HT44D
   H+ + NAD+ + O-Phospho-4-hydroxy-L-threonine -> 3-Amino-2-oxopropyl phosphate + CO2 + NADH  (cytosol)
   Genes: ABAYE0489

6. P5PSDP
   3-Amino-2-oxopropyl phosphate + 1-deoxy-D-xylulose 5-phosphate + NAD+ -> CO2 + 2 H2O + H+ + NADH + Pyridoxine 5'-phosphate + Phosphate  (cytosol)
   Genes: ABAYE0945

7. Pyridoxine 5'-phosphate oxidase (PDX5POi), EC 1.4.3.5
   O2 + Pyridoxine 5'-phosphate -> Hydrogen peroxide + Pyridoxal 5'-phosphate  (cytosol)
   Genes: ABAYE0168

8. Pyridoxal 5-phosphate phosphatase (PYDXPP), EC 3.1.3.74
   H2O + Pyridoxal 5'-phosphate -> Phosphate + Pyridoxal  (cytosol)

9. Pyridoxine oxidase (PYDXNO), EC 1.1.3.12, 1.4.3.5
   O2 + Pyridoxine <-> Hydrogen peroxide + Pyridoxal  (cytosol)
   Genes: ABAYE0168

10. Pyridoxal oxidase (PYDXO), EC 1.4.3.5
   2 H2O + Ammonium + 0.5 O2 + Pyridoxal <-> 2 Hydrogen peroxide + Pyridoxamine  (cytosol)
   Genes: ABAYE0168

11. Pyridoxamine 5'-phosphate oxidase (PYAM5PO), EC 1.4.3.5
   H2O + O2 + Pyridoxamine 5'-phosphate -> Hydrogen peroxide + Ammonium + Pyridoxal 5'-phosphate  (cytosol)
   Genes: ABAYE0168